One subsystem of Path2Models BMID000000142391, a genome-scale metabolic model of Carnobacterium maltaromaticum LMA28: 22 reactions and 21 genes.
The model assigns no subsystems; reactions are grouped by the KEGG pathway of their KEGG reaction, so a group may be only a fragment of its pathway. Arrows are two-way because the pipeline did not curate directions.

reaction | equation | compartment | EC | gene rule | PMID
D-fructose-1,6-bisphosphate D-glyceraldehyde-3-phosphate-lyase (glycerone-phosphate-forming) | D-fructofuranose 1,6-bisphosphate(4-) <=> D-glyceraldehyde 3-phosphate + glycerone phosphate | intracellular | 4.1.2.13 | BN424_191 | -
2-deoxy-D-ribose-5-phosphate acetaldehyde-lyase (D-glyceraldehyde-3-phosphate-forming) | D-glyceraldehyde 3-phosphate + acetaldehyde <=> 2-deoxy-D-ribofuranose 5-phosphate(2-) | intracellular | 4.1.2.4 | BN424_1898 | -
R02750 | H(+) + 2-deoxy-D-ribofuranose 5-phosphate(2-) + ADP <=> ATP + Deoxyribose | intracellular | 2.7.1.15 | BN424_3066 | -
2-deoxy-D-ribose 1-phosphate 1,5-phosphomutase | 2-deoxy-alpha-D-ribose 1-phosphate(2-) <=> 2-deoxy-D-ribofuranose 5-phosphate(2-) | intracellular | 5.4.2.7 | BN424_1599 or BN424_2981 | -
Sedoheptulose-7-phosphate:D-glyceraldehyde-3-phosphate glycolaldehyde transferase | sedoheptulose 7-phosphate(2-) + D-glyceraldehyde 3-phosphate <=> D-xylulose 5-phosphate(2-) + D-ribose 5-phosphate | intracellular | 2.2.1.1 | BN424_2053 | -
ATP:D-ribose-5-phosphate diphosphotransferase | H(+) + AMP + 5-phosphoribosyl diphosphate <=> ATP + D-ribose 5-phosphate | intracellular | 2.7.6.1 | BN424_188 or BN424_466 | -
D-Ribose 1,5-phosphomutase | alpha-D-ribose 1-phosphate(2-) <=> D-ribose 5-phosphate | intracellular | 5.4.2.2, 5.4.2.7 | BN424_1599 or BN424_2981 or BN424_2858 | -
ATP:D-ribose 5-phosphotransferase | H(+) + ADP + D-ribose 5-phosphate <=> ATP + beta-D-ribose | intracellular | 2.7.1.15 | BN424_3066 | -
D-ribose-5-phosphate aldose-ketose-isomerase | D-ribulose 5-phosphate(2-) <=> D-ribose 5-phosphate | intracellular | 5.3.1.20, 5.3.1.6 | BN424_577 | -
D-Ribulose-5-phosphate 3-epimerase | D-xylulose 5-phosphate(2-) <=> D-ribulose 5-phosphate(2-) | intracellular | 5.1.3.1 | BN424_1535 | -
6-phospho-D-gluconate:NADP+ 2-oxidoreductase (decarboxylating) | CO(2) + D-ribulose 5-phosphate(2-) + NADPH <=> 6-phosphonatooxy-D-gluconate + NADP(+) | intracellular | 1.1.1.-, 1.1.1.44 | BN424_2293 or BN424_568 | -
6-Phospho-D-glucono-1,5-lactone lactonohydrolase | H2O + 6-O-phosphono-D-glucono-1,5-lactone <=> H(+) + 6-phosphonatooxy-D-gluconate | intracellular | 3.1.1.31 | BN424_786 | -
ATP:D-Gluconate 6-phosphotransferase | H(+) + 6-phosphonatooxy-D-gluconate + ADP <=> ATP + D-gluconate | intracellular | 2.7.1.12 | BN424_569 | -
D-glucose-6-phosphate:NADP+ 1-oxidoreductase | H(+) + 6-O-phosphono-D-glucono-1,5-lactone + NADPH <=> NADP(+) + beta-D-glucose 6-phosphate(2-) | intracellular | 1.1.1.49 | BN424_2170 | -
alpha-D-Glucose 6-phosphate ketol-isomerase | alpha-D-glucose 6-phosphate(2-) <=> beta-D-glucose 6-phosphate(2-) | intracellular | 5.1.3.15, 5.3.1.9 | BN424_1066 | -
D-Fructose 6-phosphate:D-glyceraldehyde-3-phosphate glycolaldehyde transferase | D-xylulose 5-phosphate(2-) + D-erythrose 4-phosphate(2-) <=> D-glyceraldehyde 3-phosphate + beta-D-fructofuranose 6-phosphate(2-) | intracellular | 2.2.1.1 | BN424_2053 | -
sedoheptulose-7-phosphate:D-glyceraldehyde-3-phosphate glyceronetransferase | D-erythrose 4-phosphate(2-) + beta-D-fructofuranose 6-phosphate(2-) <=> sedoheptulose 7-phosphate(2-) + D-glyceraldehyde 3-phosphate | intracellular | 2.2.1.2 | BN424_255 | -
ATP:D-fructose-6-phosphate 1-phosphotransferase | H(+) + D-fructofuranose 1,6-bisphosphate(4-) + ADP <=> ATP + beta-D-fructofuranose 6-phosphate(2-) | intracellular | 2.7.1.11 | BN424_1591 or BN424_923 | -
D-Fructose-1,6-bisphosphate 1-phosphohydrolase | H2O + D-fructofuranose 1,6-bisphosphate(4-) <=> beta-D-fructofuranose 6-phosphate(2-) + phosphate | intracellular | 3.1.3.11 | BN424_923 or BN424_1591 | -
alpha-D-Glucose 6-phosphate ketol-isomerase | beta-D-fructofuranose 6-phosphate(2-) <=> alpha-D-glucose 6-phosphate(2-) | intracellular | 5.3.1.9 | BN424_1066 | -
ADP:D-fructose-6-phosphate 1-phosphotransferase | H(+) + AMP + D-fructofuranose 1,6-bisphosphate(4-) <=> ADP + beta-D-fructofuranose 6-phosphate(2-) | intracellular | 2.7.1.146 | BN424_1591 or BN424_923 | -
ATP:2-dehydro-3-deoxy-D-gluconate 6-phosphotransferase | H(+) + 2-dehydro-3-deoxy-6-phosphonato-D-gluconate(3-) + ADP <=> ATP + 2-dehydro-3-deoxy-D-gluconate | intracellular | 2.7.1.45 | BN424_3173 | -

Genes: BN424_191, BN424_1591, BN424_923, BN424_1066, BN424_3066, BN424_1599, BN424_2981, BN424_1898, BN424_188, BN424_466, BN424_2858, BN424_2053, BN424_577, BN424_1535, BN424_2293, BN424_568, BN424_786, BN424_2170, BN424_3173, BN424_569, BN424_255

Subsystem: Pentose phosphate pathway